AGORA2 Enterobacter timonensis DSM 101775: Cell wall biosynthesis
Organism: Enterobacter timonensis DSM 101775
53 reactions and 40 genes.

1. N-Acetyl-D-glucosamine(anhydrous)N-Acetylmuramyl-tripeptide amidase (AGM3PA)
   N-Acetyl-D-glucosamine(anhydrous)N-Acetylmuramyl-tripeptide + H2O -> L-alanine-D-glutamate-meso-2,6-diaminoheptanedioate + N-Acetyl-D-glucosamine(anhydrous)N-Acetylmuramic acid  (cytosol)
   Genes: (BN3796_RS08860 or BN3796_RS11870) or (BN3796_RS05290 or BN3796_RS19060 or BN3796_RS11870 or BN3796_RS07260)

2. N-Acetyl-D-glucosamine(anhydrous)N-Acetylmuramyl-tetrapeptide amidase (AGM4PA)
   N-Acetyl-D-glucosamine(anhydrous)N-Acetylmuramyl-tetrapeptide + H2O -> L-alanine-D-glutamate-meso-2,6-diaminoheptanedioate-D-alanine + N-Acetyl-D-glucosamine(anhydrous)N-Acetylmuramic acid  (cytosol)
   Genes: (BN3796_RS11870 or BN3796_RS08860) or (BN3796_RS05290 or BN3796_RS19060 or BN3796_RS11870 or BN3796_RS07260)

3. UDP-N-acetylmuramate:L-alanyl-gamma-D-glutamyl-meso-diaminopimelate-D-alanine ligase (UM4PL)
   L-alanine-D-glutamate-meso-2,6-diaminoheptanedioate-D-alanine + ATP + UDP-N-acetylmuramate -> ADP + H+ + phosphate + UDP-N-acetylmuramoyl-L-alanyl-D-gamma-glutamyl-meso-2,6-diaminopimelate-D-alanine  (cytosol)
   Genes: BN3796_RS07530

4. UDP-N-acetylmuramoyl-L-alanyl-D-gamma-glutamyl-meso-2,6-diaminopimelate-D-alanine L,D-carboxypeptidase (UM4PCP)
   H2O + UDP-N-acetylmuramoyl-L-alanyl-D-gamma-glutamyl-meso-2,6-diaminopimelate-D-alanine -> D-alanine + UDP-N-acetylmuramoyl-L-alanyl-D-gamma-glutamyl-meso-2,6-diaminopimelate  (cytosol)
   Genes: BN3796_RS16300

5. murein D,D-carboxypeptidase (murein5px4p) (periplasm) (MDDCP1)
   H2O + two disacharide linked murein units, pentapeptide crosslinked tetrapeptide (A2pm->D-ala) (middle of chain) <-> D-alanine + two disacharide linked murein units, tetrapeptide corsslinked tetrapeptide (A2pm->D-ala) (middle of chain)  (cytosol)
   Genes: BN3796_RS11645 or BN3796_RS03915 or BN3796_RS17465 or BN3796_RS10745

6. murein D,D-carboxypeptidase (murein5p4p) (periplasm) (MDDCP4)
   H2O + two linked disacharide pentapeptide and tetrapeptide murein units (uncrosslinked, middle of chain) <-> D-alanine + two linked disacharide tetrapeptide murein units (uncrosslinked, middle of chain)  (cytosol)
   Genes: BN3796_RS17465 or BN3796_RS10745 or BN3796_RS03915 or BN3796_RS11645

7. murein D,D-endopeptidase (murein4px4p) (periplasm) (MDDEP1)
   H2O + two disacharide linked murein units, tetrapeptide corsslinked tetrapeptide (A2pm->D-ala) (middle of chain) <-> two linked disacharide tetrapeptide murein units (uncrosslinked, middle of chain)  (cytosol)
   Genes: BN3796_RS17990 or (BN3796_RS03915 or BN3796_RS11645 or BN3796_RS17465 or BN3796_RS10745)

8. UDP-N-acetylmuramoyl-L-alanyl-D-glutamyl-meso-2,6-diaminopimeloyl-D-alanyl-D-alanine synthetase (UGMDDS), EC 6.3.2.15
   D-Alanyl-D-alanine + ATP + UDP-N-acetylmuramoyl-L-alanyl-D-gamma-glutamyl-meso-2,6-diaminopimelate -> ADP + H+ + phosphate + UDP-N-acetylmuramoyl-L-alanyl-D-glutamyl-meso-2,6-diaminopimeloyl-D-alanyl-D-alanine  (cytosol)
   Genes: BN3796_RS08750

9. phospho-N-acetylmuramoyl-pentapeptide-transferase (meso-2,6-diaminopimelate) (PAPPT3), EC 2.7.8.13
   Undecaprenyl phosphate + UDP-N-acetylmuramoyl-L-alanyl-D-glutamyl-meso-2,6-diaminopimeloyl-D-alanyl-D-alanine -> Undecaprenyl-diphospho-N-acetylmuramoyl-L-alanyl-D-glutamyl-meso-2,6-diaminopimeloyl-D-alanyl-D-alanine + UMP  (cytosol)
   Genes: BN3796_RS08755

10. UDP-N-acetylglucosamine-N-acetylmuramyl-(pentapeptide)pyrophosphoryl-undecaprenol N-acetylglucosamine transferase (UAGPT3), EC 2.4.1.227
   UDP-N-acetyl-alpha-D-glucosamine(2-) + Undecaprenyl-diphospho-N-acetylmuramoyl-L-alanyl-D-glutamyl-meso-2,6-diaminopimeloyl-D-alanyl-D-alanine -> H+ + Undecaprenyl-diphospho-N-acetylmuramoyl-(N-acetylglucosamine)-L-ala-D-glu-meso-2,6-diaminopimeloyl-D-ala-D-ala + UDP  (cytosol)
   Genes: BN3796_RS08770

11. glutamine synthetase (uaagmda) (GLNSP3), EC 6.3.1.2
   ATP + Ammonium + Undecaprenyl-diphospho-N-acetylmuramoyl-(N-acetylglucosamine)-L-ala-D-glu-meso-2,6-diaminopimeloyl-D-ala-D-ala -> ADP + H+ + phosphate + Undecaprenyl-diphospho-N-acetylmuramoyl-(N-acetylglucosamine)-L-alanyl-D-glutaminyl-meso-2,6-diaminopimeloyl-D-alanyl-D-alanine  (cytosol)
   Genes: BN3796_RS00460

12. Peptidoglycan subunit synthesis (PEPGLY)
   Peptidoglycan polymer (n-1 subunits) + H+ + Undecaprenyl-diphospho-N-acetylmuramoyl-(N-acetylglucosamine)-L-ala-D-glu-meso-2,6-diaminopimeloyl-D-ala-D-ala -> Peptidoglycan polymer (n subunits) + CO2 + Undecaprenyl diphosphate  (cytosol)
   Genes: BN3796_RS09095 or BN3796_RS02900

13. undecaprenyl-diphosphatase (UDCPDP), EC 3.6.1.27
   H2O + Undecaprenyl diphosphate -> H+ + phosphate + Undecaprenyl phosphate  (cytosol)
   Genes: BN3796_RS04450

14. UDP-N-acetylglucosamine:undecaprenylphosphate N-acetylglucosamine -1-phosphate transferase (ACGAMT), EC 2.7.8.33
   UDP-N-acetyl-alpha-D-glucosamine(2-) + Undecaprenyl phosphate -> UMP + Undecaprenyl diphospho N-acetyl-glucosamine  (cytosol)
   Genes: BN3796_RS00845

15. UDP-N-acetyl-D-mannosaminuronic acid transferase (ACMAMUT), EC 2.4.1.180
   UDP-N-acetyl-D-mannosaminouronate + Undecaprenyl diphospho N-acetyl-glucosamine -> H+ + UDP + Undecaprenyl-diphospho-N-acetylglucosamine-N-acetylmannosaminuronate  (cytosol)
   Genes: BN3796_RS00790

16. dTDP-N-4-acetamido-4,6-dideoxy-D-galactose transferase (AADDGT), EC 2.4.1.325
   dTDP-4-acetamido-4,6-dideoxy-D-galactose + Undecaprenyl-diphospho-N-acetylglucosamine-N-acetylmannosaminuronate -> dTDP + H+ + Undecaprenyl-diphospho N-acetylglucosamine-N-acetylmannosaminuronate-N-acetamido-4,6-dideoxy-D-galactose  (cytosol)
   Genes: BN3796_RS00800

17. phospho-N-acetylmuramoyl-pentapeptide-transferase (gamma-glutamate) (PAPPT2), EC 2.7.8.13
   UDP-N-acetylmuramoyl-L-alanyl-gamma-D-glutamyl-L-lysyl-D-alanyl-D-alanine + Undecaprenyl phosphate -> Undecaprenyl-diphospho-N-acetylmuramoyl-L-alanyl-gamma-D-glutamyl-L-lysyl-D-alanyl-D-alanine + UMP  (cytosol)
   Genes: BN3796_RS08755

18. UDP-N-acetylglucosamine-N-acetylmuramyl-(pentapeptide)pyrophosphoryl-undecaprenol N-acetylglucosamine transferase (UAGPT2), EC 2.4.1.227
   Undecaprenyl-diphospho-N-acetylmuramoyl-L-alanyl-gamma-D-glutamyl-L-lysyl-D-alanyl-D-alanine + UDP-N-acetyl-alpha-D-glucosamine(2-) -> H+ + Undecaprenyl-diphospho-N-acetylmuramoyl-(N-acetylglucosamine)-L-alanyl-gamma-D-glutamyl-L-lysyl-D-alanyl-D-alanine + UDP  (cytosol)
   Genes: BN3796_RS08770

19. glutamine synthetase (uaaGgla) (GLNSP2), EC 6.3.1.2
   ATP + Ammonium + Undecaprenyl-diphospho-N-acetylmuramoyl-(N-acetylglucosamine)-L-alanyl-gamma-D-glutamyl-L-lysyl-D-alanyl-D-alanine -> ADP + H+ + phosphate + Undecaprenyl-diphospho-N-acetylmuramoyl-(N-acetylglucosamine)-L-alanyl-D-isoglutaminyl-L-lysyl-D-alanyl-D-alanine  (cytosol)
   Genes: BN3796_RS00460

20. N-Acetyl-D-glucosamine(anhydrous)N-Acetylmuramyl-tetrapeptide beta -1,4-N-acetylglucosaminidase (AGM4PH)
   N-Acetyl-D-glucosamine(anhydrous)N-Acetylmuramyl-tetrapeptide + H2O -> N-acetyl-D-glucosamine + 1,6-anhydrous-N-Acetylmuramyl-tetrapeptide  (cytosol)
   Genes: BN3796_RS12960 or BN3796_RS07635

21. anhydrous-N-Acetylmuramyl-tetrapeptide amidase (AM4PA)
   1,6-anhydrous-N-Acetylmuramyl-tetrapeptide + H2O -> L-alanine-D-glutamate-meso-2,6-diaminoheptanedioate-D-alanine + 1,6-anhydrous-N-Acetylmuramate  (cytosol)
   Genes: (BN3796_RS11870 or BN3796_RS08860) or (BN3796_RS07260 or BN3796_RS11870 or BN3796_RS19060 or BN3796_RS05290)

22. 1,6-anhydrous-N-Acetylmuramate kinase (ANHMK)
   1,6-anhydrous-N-Acetylmuramate + ATP + H2O -> N-acetylmuramate 6-phosphate + ADP + H+  (cytosol)
   Genes: BN3796_RS13900

23. N-acetylmuramate 6-phosphate hydrolase (ACM6PH), EC 4.2.1.126
   N-acetylmuramate 6-phosphate + H2O -> N-acetyl-D-glucosamine 6-phosphate(2-) + D-lactate  (cytosol)
   Genes: BN3796_RS19545

24. L-alanyl-gamma-glutamate epimerase (ALAGLUE), EC 5.1.1.20
   L-alanine-D-glutamate <-> L-alanine-L-glutamate  (cytosol)
   Genes: BN3796_RS14365

25. apolipoprotein N-acyltransferase (phosphatidylethanolamine, periplasm) (ALPATE160)
   applipoprotein + phosphatidylethanolamine (dihexadecanoyl, n-C16:0) <-> 2-Acyl-sn-glycero-3-phosphoethanolamine (n-C16:0) + H+ + Lipoprotein  (cytosol)
   Genes: BN3796_RS10830

26. apolipoprotein N-acyltransferase (phosphatidylglycerol, periplasm) (ALPATG160)
   applipoprotein + Phosphatidylglycerol (dihexadecanoyl, n-C16:0) <-> 2-Acyl-sn-glycero-3-phosphoglycerol (n-C16:0) + H+ + Lipoprotein  (cytosol)
   Genes: BN3796_RS10830

27. anhydrous-N-Acetylmuramyl-tripeptide amidase (AM3PA)
   1,6-anhydrous-N-Acetylmuramyl-tripeptide + H2O -> L-alanine-D-glutamate-meso-2,6-diaminoheptanedioate + 1,6-anhydrous-N-Acetylmuramate  (cytosol)
   Genes: (BN3796_RS08860 or BN3796_RS11870) or (BN3796_RS07260 or BN3796_RS11870 or BN3796_RS19060 or BN3796_RS05290)

28. glucosamine-1-phosphate N-acetyltransferase (G1PACT), EC 2.3.1.157
   Acetyl-CoA + D-Glucosamine 1-phosphate -> N-Acetyl-D-glucosamine 1-phosphate + CoA + H+  (cytosol)
   Genes: BN3796_RS01150 and BN3796_RS01150

29. glutamine synthetase (uaaAgld) (GLNSP1), EC 6.3.1.2
   ATP + Ammonium + Undecaprenyl-diphospho-N-acetylmuramoyl-(N-acetylglucosamine)-L-alanyl-D-glutamyl-L-lysyl-D-alanyl-D-alanine -> ADP + H+ + phosphate + Undecaprenyl-diphospho-N-acetylmuramoyl-(N-acetylglucosamine)-L-alanyl-D-glutaminyl-L-lysyl-D-alanyl-D-alanine  (cytosol)
   Genes: BN3796_RS00460

30. Hexadecanoyl(palmitoyl)-glycerol-3-phosphate O-acyltransferase (HDG3PACT)
   Glycerol 3-phosphate + fa6coa,Iso-C16:0 CoA Isohexadecanoyl-CoA <-> 1-hexadecanoyl-sn-glycerol 3-phosphate + CoA  (cytosol)
   Genes: BN3796_RS02510

31. Murein D,D-endopeptidase (murein3px4p) (MDDEP2)
   two disacharide linked murein units, tripeptide crosslinked tetrapeptide (A2pm->D-ala) (middle of chain) <-> two linked disacharide tetrapeptide and tripeptide murein units (uncrosslinked, middle of chain)  (cytosol)
   Genes: BN3796_RS17990

32. murein D,D-endopeptidase (murein5px4p) (periplasm) (MDDEP3)
   H2O + two disacharide linked murein units, pentapeptide crosslinked tetrapeptide (A2pm->D-ala) (middle of chain) <-> two linked disacharide pentapeptide and tetrapeptide murein units (uncrosslinked, middle of chain)  (cytosol)
   Genes: BN3796_RS17990

33. murein D,D-endopeptidase (murein4px4px4p) (periplasm) (MDDEP4)
   H2O + three disacharide linked murein units (tetrapeptide crosslinked tetrapeptide (A2pm->D-ala) & tetrapeptide corsslinked tetrapepti... <Preview truncated at 128 characters> <-> three disacharide linked murein units (tetrapeptide crosslinked tetrapeptide (A2pm->D-ala), one uncrosslinked tetrapaptide) (mid... <Preview truncated at 128 characters>  (cytosol)
   Genes: BN3796_RS10745 or BN3796_RS17465 or BN3796_RS03915 or BN3796_RS11645

34. phosphoglucosamine mutase (PGAMT), EC 5.4.2.10
   D-Glucosamine 1-phosphate <-> D-Glucosamine 6-phosphate  (cytosol)
   Genes: BN3796_RS03945

35. Stearoyl-glycerol-3-phosphate O-acyltransferase (SGAT)
   Glycerol 3-phosphate + Stearoyl-CoA (n-C18:0CoA) -> 1-octadecanoyl-sn-glycerol 3-phosphate + CoA  (cytosol)
   Genes: BN3796_RS02510

36. Tetradecanoyl-CoA(myristoyl)-glycerol-3-phosphate O-acyltransferase (TDG3PACT)
   Glycerol 3-phosphate + Tetradecanoyl-CoA (n-C14:0CoA) <-> 1-tetradecanoyl-sn-glycerol 3-phosphate + CoA  (cytosol)
   Genes: BN3796_RS02510

37. dTDP-4-amino-4,6-dideoxy-D-glucose transaminase (TDPAGTA), EC 2.6.1.59
   dTDP-4-dehydro-6-deoxy-alpha-D-glucose(2-) + L-glutamate -> 2-Oxoglutarate + dTDP-4-amino-4,6-dideoxy-D-galactose  (cytosol)
   Genes: BN3796_RS00810

38. dTDP-4-amino-4,6-dideoxy-D-glucose acetyltransferase (TDPADGAT), EC 2.3.1.210
   Acetyl-CoA + dTDP-4-amino-4,6-dideoxy-D-galactose -> CoA + dTDP-4-acetamido-4,6-dideoxy-D-galactose + H+  (cytosol)
   Genes: BN3796_RS00815

39. DTDP-4-Dehydrorhamnose 3, 5-Epimerase (TDPDRE), EC 5.1.3.13
   dTDP-4-dehydro-6-deoxy-alpha-D-glucose(2-) -> dTDP-4-dehydro-6-deoxy-L-mannose(2-)  (cytosol)
   Genes: BN3796_RS17590

40. dTDP-6-deoxy-L-mannose:NADP+ 4-oxidoreductase (TDPDRR2)
   GDP-L-rhamnose + NADP+ <-> GDP-4-oxo-L-rhamnose + H+ + NADPH  (cytosol)
   Genes: BN3796_RS17600

41. myristoyl-lipoteichoic acid synthesis (n=24), linked, N-acetylglucosamine substituted (TECA5S140), EC 2.7.8.-
   Myristoyllipoteichoic acid (n=24), linked, unsubstituted + 24 UDP-N-acetyl-alpha-D-glucosamine(2-) <-> 24 H+ + Myristoyllipoteichoic acid (n=24), linked, N-acetyl-D-glucosamine + 24 UDP  (cytosol)
   Genes: BN3796_RS00845

42. palmitoyl-lipoteichoic acid synthesis (n=24), linked, N-acetylglucosamine substituted (TECA5S160), EC 2.7.8.-
   Palmitoyllipoteichoic acid (n=24), linked, unsubstituted + 24 UDP-N-acetyl-alpha-D-glucosamine(2-) <-> 24 H+ + Palmitoyllipoteichoic acid (n=24), linked, N-acetyl-D-glucosamine + 24 UDP  (cytosol)
   Genes: BN3796_RS00845

43. stearoyl-lipoteichoic acid synthesis (n=24), linked, N-acetylglucosamine substituted (TECA5S180), EC 2.7.8.-
   Stearoyllipoteichoic acid (n=24), linked, unsubstituted + 24 UDP-N-acetyl-alpha-D-glucosamine(2-) <-> 24 H+ + Stearoyllipoteichoic acid (n=24), linked, N-acetyl-D-glucosamine + 24 UDP  (cytosol)
   Genes: BN3796_RS00845

44. anteisopentadecanoyl-lipoteichoic acid synthesis (n=24), linked, N-acetylglucosamine substituted (TECA5SAI15), EC 2.7.8.-
   Anteisopentadecanoyllipoteichoic acid (n=24), linked, unsubstituted + 24 UDP-N-acetyl-alpha-D-glucosamine(2-) <-> Anteisopentadecanoyllipoteichoic acid (n=24), linked, N-acetyl-D-glucosamine + 24 H+ + 24 UDP  (cytosol)
   Genes: BN3796_RS00845

45. isotetradecanoyl-lipoteichoic acid synthesis (n=24), linked, N-acetylglucosamine substituted (TECA5SI14), EC 2.7.8.-
   Isotetradecanoyllipoteichoic acid (n=24), linked, unsubstituted + 24 UDP-N-acetyl-alpha-D-glucosamine(2-) <-> 24 H+ + Isotetradecanoyllipoteichoic acid (n=24), linked, N-acetyl-D-glucosamine + 24 UDP  (cytosol)
   Genes: BN3796_RS00845

46. isopentadecanoyl-lipoteichoic acid synthesis (n=24), linked, N-acetylglucosamine substituted (TECA5SI15), EC 2.7.8.-
   Isopentadecanoyllipoteichoic acid (n=24), linked, unsubstituted + 24 UDP-N-acetyl-alpha-D-glucosamine(2-) <-> 24 H+ + Isopentadecanoyllipoteichoic acid (n=24), linked, N-acetyl-D-glucosamine + 24 UDP  (cytosol)
   Genes: BN3796_RS00845

47. isohexadecanoyl-lipoteichoic acid synthesis (n=24), linked, N-acetylglucosamine substituted (TECA5SI16), EC 2.7.8.-
   Isohexadecanoyllipoteichoic acid (n=24), linked, unsubstituted + 24 UDP-N-acetyl-alpha-D-glucosamine(2-) <-> 24 H+ + Isohexadecanoyllipoteichoic acid (n=24), linked, N-acetyl-D-glucosamine + 24 UDP  (cytosol)
   Genes: BN3796_RS00845

48. UDP-N-acetylmuramoyl-L-alanyl-D-glutamyl-L-lysine:alanyl-D-alanine (UAAGLAA)
   D-Alanyl-D-alanine + ATP + UDP-N-acetylmuramoyl-L-alanyl-gamma-D-glutamyl-L-lysine <-> ADP + H+ + phosphate + UDP-N-acetylmuramoyl-L-alanyl-gamma-D-glutamyl-L-lysyl-D-alanyl-D-alanine  (cytosol)
   Genes: BN3796_RS08750

49. UDP-N-acetylenolpyruvoylglucosamine reductase (UAPGR), EC 1.1.1.158
   H+ + NADPH + UDP-N-acetyl-3-O-(1-carboxyvinyl)-D-glucosamine -> NADP+ + UDP-N-acetylmuramate  (cytosol)
   Genes: BN3796_RS06460

50. UDP-N-acetylmuramoyl-L-alanine synthetase (UAMAS), EC 6.3.2.8
   L-alanine + ATP + UDP-N-acetylmuramate -> ADP + H+ + phosphate + UDP-N-acetylmuramoyl-L-alanine  (cytosol)
   Genes: BN3796_RS08775

51. UDP-N-acetylmuramoyl-L-alanyl-D-glutamate synthetase (UAMAGS), EC 6.3.2.9
   ATP + D-Glutamate + UDP-N-acetylmuramoyl-L-alanine -> ADP + H+ + phosphate + UDP-N-acetylmuramoyl-L-alanyl-D-glutamate  (cytosol)
   Genes: BN3796_RS08760

52. UDP-N-acetylmuramoyl-L-alanyl-D-glutamyl-meso-2,6-diaminopimelate synthetase (UAAGDS), EC 6.3.2.13
   meso-2,6-Diaminoheptanedioate + ATP + UDP-N-acetylmuramoyl-L-alanyl-D-glutamate -> ADP + H+ + phosphate + UDP-N-acetylmuramoyl-L-alanyl-D-gamma-glutamyl-meso-2,6-diaminopimelate  (cytosol)
   Genes: BN3796_RS08745

53. URFGTT, EC 2.1.1.-
   2-Octaprenyl-6-methoxy-1,4-benzoquinone + S-Adenosyl-L-methionine -> 2-Octaprenyl-3-methyl-6-methoxy-1,4-benzoquinone + S-Adenosyl-L-homocysteine + H+  (cytosol)
   Genes: BN3796_RS00620